# Cardiolipin Biosynthesis CL(a-15:0/17:0/22:0/i-22:0) (SMP0224504)

Organism: Homo sapiens
Category: Metabolite Pathway / Metabolic

## Description
Cardiolipin (CL) is an important component of the inner mitochondrial membrane where it constitutes about 20% of the total lipid composition. It is essential for the optimal function of numerous enzymes that are involved in mitochondrial energy metabolism (Wikipedia). Cardiolipin biosynthesis occurs mainly in the mitochondria, but there also exists an alternative synthesis route for CDP-diacylglycerol that takes place in the endoplasmic reticulum. This second route may supplement this pathway. All membrane-localized enzymes are coloured dark green in the image. First, dihydroxyacetone phosphate (or glycerone phosphate) from glycolysis is used by the cytosolic enzyme glycerol-3-phosphate dehydrogenase [NAD(+)] to synthesize sn-glycerol 3-phosphate. Second, the mitochondrial outer membrane enzyme glycerol-3-phosphate acyltransferase esterifies an acyl-group to the sn-1 position of sn-glycerol 3-phosphate to form 1-acyl-sn-glycerol 3-phosphate (lysophosphatidic acid or LPA). Third, the enzyme 1-acyl-sn-glycerol-3-phosphate acyltransferase converts LPA into phosphatidic acid (PA or 1,2-diacyl-sn-glycerol 3-phosphate) by esterifying an acyl-group to the sn-2 position of the glycerol backbone. PA is then transferred to the inner mitochondrial membrane to continue cardiolipin synthesis. Fourth, magnesium-dependent phosphatidate cytidylyltransferase catalyzes the conversion of PA into CDP-diacylglycerol. Fifth, CDP-diacylglycerol--glycerol-3-phosphate 3-phosphatidyltransferase synthesizes phosphatidylglycerophosphate (PGP). Sixth, phosphatidylglycerophosphatase and protein-tyrosine phosphatase dephosphorylates PGP to form phosphatidylglycerol (PG). Last, cardiolipin synthase catalyzes the synthesis of cardiolipin by transferring a phosphatidyl group from a second CDP-diacylglycerol to PG. It requires a divalent metal cation cofactor.

## References
PMID 16678169, PMID 21173190, PMID 22409430, PMID 18238778, PMID 24549054, PMID 7772607, PMID 14702039, PMID 17974005